Synthesis and degradation of ketone bodies in Escherichia coli APEC O78
Subsystem of Path2Models BMID000000142814, a genome-scale metabolic model of Escherichia coli APEC O78. It holds 1 reaction and 2 genes.
The model assigns no subsystems; reactions are grouped by the KEGG pathway of their KEGG reaction, so a group may be only a fragment of its pathway. Arrows are two-way because the pipeline did not curate directions.

1. Acetyl-CoA:acetyl-CoA C-acetyltransferase, EC 2.3.1.16, 2.3.1.9
   CoA + acetoacetyl-CoA(4-) <-> 2 acetyl-CoA(4-)  (intracellular)
   Genes: APECO78_14955 or APECO78_17830